Histidine metabolism in Staphylococcus aureus M0066
Subsystem of AGORA2 Staphylococcus aureus M0066, a genome-scale metabolic model of Staphylococcus aureus M0066, version 2.01. It holds 17 reactions and 16 genes.

1. ATP phosphoribosyltransferase, EC 2.4.2.17
   ATP + 5-Phospho-alpha-D-ribose 1-diphosphate → Diphosphate + 1-(5-Phosphoribosyl)-ATP  (cytosol)
   Genes: 1157009.3.511_2.peg
   MetaNetX MNXR68424

2. phosphoribosyl-ATP pyrophosphatase, EC 3.6.1.31
   Water + 1-(5-Phosphoribosyl)-ATP → proton + Diphosphate + 1-(5-Phosphoribosyl)-AMP  (cytosol)
   Genes: 1157009.3.503_5_4.peg
   MetaNetX MNXR4426

3. phosphoribosyl-AMP cyclohydrolase, EC 3.5.4.19
   Water + 1-(5-Phosphoribosyl)-AMP → 1-(5-Phosphoribosyl)-5-[(5-phosphoribosylamino)methylideneamino]imidazole-4-carboxamide  (cytosol)
   Genes: 1157009.3.503_5_4.peg
   MetaNetX MNXR4424

4. 1-(5-phosphoribosyl)-5-[(5-phosphoribosylamino)methylideneamino)imidazole-4-carboxamide isomerase, EC 5.3.1.16
   1-(5-Phosphoribosyl)-5-[(5-phosphoribosylamino)methylideneamino]imidazole-4-carboxamide ⇌ 5-[(5-phospho-1-deoxyribulos-1-ylamino)methylideneamino]-1-(5-phosphoribosyl)imidazole-4-carboxamide  (cytosol)
   Genes: 1157009.3.505_6.peg
   MetaNetX MNXR4439

5. Imidazole-glycerol-3-phosphate synthase, EC 2.4.2.-
   L-glutamine + 5-[(5-phospho-1-deoxyribulos-1-ylamino)methylideneamino]-1-(5-phosphoribosyl)imidazole-4-carboxamide → 5-Amino-1-(5-Phospho-D-ribosyl)imidazole-4-carboxamide + D-erythro-1-(Imidazol-4-yl)glycerol 3-phosphate + L-glutamate + proton  (cytosol)
   Genes: 1157009.3.506_7.peg
   MetaNetX MNXR31741

6. imidazoleglycerol-phosphate dehydratase, EC 4.2.1.19
   D-erythro-1-(Imidazol-4-yl)glycerol 3-phosphate → Water + 3-(Imidazol-4-yl)-2-oxopropyl phosphate  (cytosol)
   Genes: 1157009.3.507_8.peg
   MetaNetX MNXR3090

7. Histidinol-phosphate aminotransferase (EC 2.6.1.9)
   2-Oxoglutarate + L-Histidinol phosphate ⇌ L-glutamate + 3-(Imidazol-4-yl)-2-oxopropyl phosphate  (cytosol)
   Genes: SWM_RS06630 and SWM_RS10285
   MetaNetX MNXR31722

8. histidinol-phosphatase, EC 3.1.3.15
   Water + L-Histidinol phosphate → L-Histidinol + hydrogenphosphate  (cytosol)
   MetaNetX MNXR2969

9. histidinol dehydrogenase, EC 1.1.1.23
   Water + L-Histidinol + 2 Nicotinamide adenine dinucleotide → 3 proton + L-histidine + 2 Nicotinamide adenine dinucleotide - reduced  (cytosol)
   Genes: 1157009.3.509_15.peg
   MetaNetX MNXR2968

10. Histidase, EC 4.3.1.3
   L-histidine → Ammonium + Urocanate  (cytosol)
   Genes: SWM_RS06845
   MetaNetX MNXR83116

11. Urocanase, EC 4.2.1.49
   Water + Urocanate → 4-Imidazolone-5-propanoate  (cytosol)
   Genes: SWM_RS04925
   KEGG R02914; MetaNetX MNXR105150

12. Imidazolonepropionase, EC 3.5.2.7
   4-Imidazolone-5-propanoate + Water → N-Formimidoyl-L-glutamate + proton  (cytosol)
   Genes: SWM_RS04920
   Rhea 23663; KEGG R02288; MetaNetX MNXR100896

13. formimidoylglutamase, EC 3.5.3.8
   N-Formimidoyl-L-glutamate + Water + proton → Formamide + L-glutamate  (cytosol)
   Genes: SWM_RS04940
   MetaNetX MNXR33152

14. L-histidinol:NAD+ oxidoreductase
   L-Histidinol + Nicotinamide adenine dinucleotide ⇌ proton + L-Histidinal + Nicotinamide adenine dinucleotide - reduced  (cytosol)
   Genes: SWM_RS06635
   MetaNetX MNXR58251

15. L-histidinal:NAD+ oxidoreductase
   Water + L-Histidinal + Nicotinamide adenine dinucleotide → 2 proton + L-histidine + Nicotinamide adenine dinucleotide - reduced  (cytosol)
   Genes: SWM_RS06635
   MetaNetX MNXR59227

16. Imidazole Acetaldeyde Dehydrogenase, EC 1.2.1.3
   Water + imidazole-4-acetaldehyde + Nicotinamide adenine dinucleotide → 2 proton + imidazol-4-ylacetate + Nicotinamide adenine dinucleotide - reduced  (cytosol)
   Genes: SWM_RS16785 or SWM_RS17690
   Rhea 31062; KEGG R04065; MetaNetX MNXR95745

17. iad[c] amidohydrolase, EC 3.5.1.4
   Water + Indole-3-acetamide → indole-3-acetate + Ammonium  (cytosol)
   Genes: SWM_RS17230
   MetaNetX MNXR81679